One subsystem of metaCycRxns (SysBioChalmers/RAVEN), a genome-scale metabolic model of an organism or community that the file does not name: 4 reactions.

1. 5,10-Methenyltetrahydromethanopterin 10-hydrolase (decyclizing), EC 3.5.4.27
   5,10-Methenyltetrahydromethanopterin + H2O ⇌ 5-Formyl-H4MPT + H+

2. RXN-2884
   5-Formyl-H4MPT + H2O → Formate + H+ + H4MPT

3. rxn07847, EC 4.2.1.147
   Formaldehyde + H4MPT → 5,10-Methylenetetrahydromethanopterin + H2O
   Evidence: PMID 15632161

4. rxn07848
   5,10-Methylenetetrahydromethanopterin + NAD(P)+ ⇌ 5,10-Methenyltetrahydromethanopterin + NADH-P-OR-NOP
   Evidence: PMID 12176390, 9765566

Subsystem: formaldehyde oxidation VI (H4MPT pathway)